# Biosynthesis of nucleotide sugars - Legionella pneumophila subsp. pneumophila Thunder Bay
KEGG pathway lpm01250
Organism: Legionella pneumophila subsp. pneumophila Thunder Bay (Prokaryotes > Bacteria > other Gammaproteobacteria > Legionella)
The steps and any description are KEGG's general ones. This genome's genes are matched to them by orthology.
Class: Pathway map

UDP-MurNAc biosynthesis, Fru-6P => UDP-MurNAc (module M00995, complete in this genome):
Step 1: D-Fructose 6-phosphate => D-Glucosamine 6-phosphate. L-Glutamine + D-Fructose 6-phosphate <=> L-Glutamate + D-Glucosamine 6-phosphate (R00768, EC 2.6.1.16). Catalysed by glutamine---fructose-6-phosphate transaminase (isomerizing): glmS (LP6_2865).
Step 2: D-Glucosamine 6-phosphate => alpha-D-Glucosamine 1-phosphate. alpha-D-Glucosamine 1-phosphate <=> D-Glucosamine 6-phosphate (R02060, EC 5.4.2.10). Catalysed by phosphoglucosamine mutase: glmM (LP6_2823).
Step 3: alpha-D-Glucosamine 1-phosphate => N-Acetyl-alpha-D-glucosamine 1-phosphate. Acetyl-CoA + alpha-D-Glucosamine 1-phosphate <=> CoA + N-Acetyl-alpha-D-glucosamine 1-phosphate (R05332, EC 2.3.1.157). Catalysed by bifunctional UDP-N-acetylglucosamine pyrophosphorylase / glucosamine-1-phosphate N-acetyltransferase: glmU (LP6_2905).
Step 4: N-Acetyl-alpha-D-glucosamine 1-phosphate => UDP-N-acetyl-alpha-D-glucosamine. UTP + N-Acetyl-alpha-D-glucosamine 1-phosphate <=> Diphosphate + UDP-N-acetyl-alpha-D-glucosamine (R00416, EC 2.7.7.23). Catalysed by bifunctional UDP-N-acetylglucosamine pyrophosphorylase / glucosamine-1-phosphate N-acetyltransferase: glmU.
Step 5: UDP-N-acetyl-alpha-D-glucosamine => UDP-N-acetyl-3-(1-carboxyvinyl)-D-glucosamine. Phosphoenolpyruvate + UDP-N-acetyl-alpha-D-glucosamine <=> UDP-N-acetyl-3-(1-carboxyvinyl)-D-glucosamine + Orthophosphate (R00660, EC 2.5.1.7). Catalysed by UDP-N-acetylglucosamine 1-carboxyvinyltransferase: murA (LP6_0837).
Step 6: UDP-N-acetyl-3-(1-carboxyvinyl)-D-glucosamine => UDP-N-acetylmuramate. UDP-N-acetylmuramate + NAD+ <=> UDP-N-acetyl-3-(1-carboxyvinyl)-D-glucosamine + NADH + H+ (R03191, EC 1.3.1.98). Catalysed by UDP-N-acetylmuramate dehydrogenase: murB (LP6_2644). Alternatively: UDP-N-acetylmuramate + NADP+ <=> UDP-N-acetyl-3-(1-carboxyvinyl)-D-glucosamine + NADPH + H+ (R03192, EC 1.3.1.98). Catalysed by UDP-N-acetylmuramate dehydrogenase: murB.

CMP-KDO biosynthesis, ribulose-5P => CMP-KDO (module M00063, complete in this genome):
Step 1: D-Ribulose 5-phosphate => D-Arabinose 5-phosphate. D-Arabinose 5-phosphate <=> D-Ribulose 5-phosphate (R01530, EC 5.3.1.13). Catalysed by arabinose-5-phosphate isomerase: kdsD (LP6_0830).
Step 2: D-Arabinose 5-phosphate => 3-Deoxy-D-manno-octulosonate 8-phosphate. 3-Deoxy-D-manno-octulosonate 8-phosphate + Orthophosphate <=> Phosphoenolpyruvate + D-Arabinose 5-phosphate + H2O (R03254, EC 2.5.1.55). Catalysed by 2-dehydro-3-deoxyphosphooctonate aldolase (KDO 8-P synthase): kdsA (LP6_1164).
Step 3: 3-Deoxy-D-manno-octulosonate 8-phosphate => 3-Deoxy-D-manno-octulosonate. 3-Deoxy-D-manno-octulosonate 8-phosphate + H2O <=> 3-Deoxy-D-manno-octulosonate + Orthophosphate (R03350, EC 3.1.3.45). Catalysed by 3-deoxy-D-manno-octulosonate 8-phosphate phosphatase (KDO 8-P phosphatase): kdsC (LP6_0829).
Step 4: 3-Deoxy-D-manno-octulosonate => CMP-3-deoxy-D-manno-octulosonate. CTP + 3-Deoxy-D-manno-octulosonate <=> Diphosphate + CMP-3-deoxy-D-manno-octulosonate (R03351, EC 2.7.7.38). Catalysed by 3-deoxy-manno-octulosonate cytidylyltransferase (CMP-KDO synthetase): kdsB (LP6_1898).

dTDP-L-Rha biosynthesis, Glc-1P => dTDP-L-Rha (module M00793, complete in this genome):
Step 1: D-Glucose 1-phosphate => dTDP-glucose. dTTP + D-Glucose 1-phosphate <=> Diphosphate + dTDP-glucose (R02328, EC 2.7.7.24). Catalysed by glucose-1-phosphate thymidylyltransferase: rmlA (LP6_0744).
Step 2: dTDP-glucose => dTDP-4-oxo-6-deoxy-D-glucose. dTDP-glucose <=> dTDP-4-oxo-6-deoxy-D-glucose + H2O (R06513, EC 4.2.1.46). Catalysed by dTDP-glucose 4,6-dehydratase: rfbB (LP6_0741).
Step 3: dTDP-4-oxo-6-deoxy-D-glucose <=> dTDP-4-dehydro-beta-L-rhamnose (R06514, EC 5.1.3.13). Catalysed by dTDP-4-dehydrorhamnose 3,5-epimerase: rmlC (LP6_0739).
Step 4: dTDP-4-dehydro-beta-L-rhamnose => dTDP-L-rhamnose. dTDP-L-rhamnose + NADP+ <=> dTDP-4-dehydro-beta-L-rhamnose + NADPH + H+ (R02777, EC 1.1.1.133). Catalysed by dTDP-4-dehydrorhamnose reductase: rmlD (LP6_0740).

CMP-Leg5Ac7Ac biosynthesis, UDP-BacNAc4NAc => CMP-Leg5Ac7Ac (module M01011, complete in this genome):
Step 1: UDP-N,N'-diacetylbacillosamine => 2,4-Diacetamido-2,4,6-trideoxy-D-mannopyranose. UDP-N,N'-diacetylbacillosamine + H2O <=> UDP + 2,4-Diacetamido-2,4,6-trideoxy-D-mannopyranose (R10187, EC 3.2.1.184). Catalysed by GDP/UDP-N,N'-diacetylbacillosamine 2-epimerase (hydrolysing): neuC (LP6_0733).
Step 2: 2,4-Diacetamido-2,4,6-trideoxy-D-mannopyranose => N,N'-Diacetyllegionaminate. 2,4-Diacetamido-2,4,6-trideoxy-D-mannopyranose + Phosphoenolpyruvate + H2O <=> N,N'-Diacetyllegionaminate + Orthophosphate (R10304, EC 2.5.1.101). Catalysed by N,N'-diacetyllegionaminate synthase: neuB (LP6_0732).
Step 3: N,N'-Diacetyllegionaminate => CMP-N,N'-diacetyllegionaminate. CTP + N,N'-Diacetyllegionaminate <=> CMP-N,N'-diacetyllegionaminate + Diphosphate (R10182, EC 2.7.7.82). Catalysed by CMP-N,N'-diacetyllegionaminic acid synthase: neuA (LP6_0731).

GDP-Man biosynthesis, Fru-6P => GDP-Man (module M01000, complete in this genome):
Step 1: D-Fructose 6-phosphate <=> D-Mannose 6-phosphate. D-Mannose 6-phosphate <=> D-Fructose 6-phosphate (R00772, EC 5.3.1.8). Catalysed by mannose-1-phosphate guanylyltransferase / mannose-6-phosphate isomerase: rfbA (LP6_2917).
Step 2: D-Mannose 6-phosphate <=> D-Mannose 1-phosphate (R01818, EC 5.4.2.8). Catalysed by phosphomannomutase / phosphoglucomutase: algC (LP6_2516).
Step 3: D-Mannose 1-phosphate => GDP-mannose. GTP + D-Mannose 1-phosphate <=> Diphosphate + GDP-mannose (R00885, EC 2.7.7.13). Catalysed by mannose-1-phosphate guanylyltransferase / mannose-6-phosphate isomerase: rfbA.

UDP-MurNAc biosynthesis, anhMurNAc => UDP-MurNAc (module M00996, partly present):
Step 1: 1,6-Anhydro-N-acetyl-beta-muramate => N-Acetylmuramic acid 6-phosphate. ATP + 1,6-Anhydro-N-acetyl-beta-muramate + H2O <=> ADP + N-Acetylmuramic acid 6-phosphate (R12755, EC 2.7.1.170). Catalysed by anhydro-N-acetylmuramic acid kinase: ydhH1 (LP6_1384).
Step 2: N-Acetylmuramic acid 6-phosphate => N-Acetylmuramate. Reaction R11785. No gene is listed for this step.
Step 3: N-Acetylmuramate => N-Acetylmuramic acid alpha-1-phosphate. N-Acetylmuramate + ATP <=> N-Acetylmuramic acid alpha-1-phosphate + ADP (R11024, EC 2.7.1.221). Catalysed by N-acetylmuramate 1-kinase: LP6_0299.
Step 4: N-Acetylmuramic acid alpha-1-phosphate => UDP-N-acetylmuramate. N-Acetylmuramic acid alpha-1-phosphate + UTP <=> UDP-N-acetylmuramate + Diphosphate (R11025, EC 2.7.7.99). Catalysed by N-acetyl-alpha-D-muramate 1-phosphate uridylyltransferase: LP6_0298.

UDP-Glc biosynthesis, Glc => UDP-Glc (module M00549, partly present):
Step 1: alpha-D-Glucose => alpha-D-Glucose 6-phosphate. ATP + alpha-D-Glucose <=> ADP + alpha-D-Glucose 6-phosphate (R01786, EC 2.7.1.2). Catalysed by glucokinase: glk (LP6_0412).
Step 2: alpha-D-Glucose 6-phosphate => D-Glucose 1-phosphate. D-Glucose 1-phosphate <=> alpha-D-Glucose 6-phosphate (R00959, EC 5.4.2.2). Catalysed by phosphomannomutase / phosphoglucomutase: algC.
Step 3: D-Glucose 1-phosphate => UDP-glucose. Reaction R00289. No gene is listed for this step.

GDP-DDmanHep biosynthesis, sedoheptulose-7P => GDP-DDmanHep (module M01028, partly present):
Step 1: Sedoheptulose 7-phosphate <=> D-glycero-alpha-D-manno-Heptose 7-phosphate (R09769, EC 5.3.1.28). Catalysed by D-sedoheptulose 7-phosphate isomerase: gmhA (LP6_3032).
Step 2: D-glycero-alpha-D-manno-Heptose 7-phosphate => D-glycero-alpha-D-manno-Heptose 1,7-bisphosphate. Reaction R09770. No gene is listed for this step.
Step 3: D-glycero-alpha-D-manno-Heptose 1,7-bisphosphate => D-glycero-alpha-D-manno-Heptose 1-phosphate. D-glycero-alpha-D-manno-Heptose 1,7-bisphosphate + H2O <=> D-glycero-alpha-D-manno-Heptose 1-phosphate + Orthophosphate (R09771, EC 3.1.3.83). Catalysed by D-glycero-D-manno-heptose 1,7-bisphosphate phosphatase: LP6_1817.
Step 4: D-glycero-alpha-D-manno-Heptose 1-phosphate => GDP-D-glycero-alpha-D-manno-heptose. Reaction R09772. No gene is listed for this step.

UDP-GalNAcA biosynthesis, UDP-GlcNAc => UDP-GalNAcA (module M01036, partly present):
Step 1: UDP-N-acetyl-alpha-D-glucosamine => UDP-N-acetyl-2-amino-2-deoxy-D-glucuronate. UDP-N-acetyl-alpha-D-glucosamine + 2 NAD+ + H2O <=> UDP-N-acetyl-2-amino-2-deoxy-D-glucuronate + 2 NADH + 2 H+ (R00421, EC 1.1.1.136). Catalysed by UDP-N-acetyl-D-glucosamine/UDP-N-acetyl-D-galactosamine dehydrogenase: LP6_0816.
Step 2: UDP-N-acetyl-2-amino-2-deoxy-D-glucuronate <=> UDP-N-acetyl-D-galactosaminuronic acid. Reaction R08706. No gene is listed for this step.
Step 3: From the substrate of step 1: UDP-N-acetyl-alpha-D-glucosamine <=> UDP-N-acetyl-D-galactosamine. Reaction R00418. No gene is listed for this step.
Step 4: UDP-N-acetyl-D-galactosamine => UDP-N-acetyl-D-galactosaminuronic acid. UDP-N-acetyl-D-galactosamine + 2 NAD+ + H2O <=> UDP-N-acetyl-D-galactosaminuronic acid + 2 NADH + 2 H+ (R06894, EC 1.1.1.-). Catalysed by UDP-N-acetyl-D-glucosamine/UDP-N-acetyl-D-galactosamine dehydrogenase: LP6_0816.

Further reactions:
- UDP-N-acetyl-alpha-D-glucosamine => UDP-2-acetamido-2,6-dideoxy-beta-L-arabino-hexos-4-ulose. UDP-N-acetyl-alpha-D-glucosamine <=> UDP-2-acetamido-2,6-dideoxy-beta-L-arabino-hexos-4-ulose + H2O (R09697, EC 4.2.1.115). Catalysed by UDP-N-acetylglucosamine 4,6-dehydratase: capD1 (LP6_0759).
- UDP-2,4-bis(acetamido)-2,4,6-trideoxy-beta-L-altropyranose => 2,4-Bis(acetamido)-2,4,6-trideoxy-beta-L-altropyranose. UDP-2,4-bis(acetamido)-2,4,6-trideoxy-beta-L-altropyranose + H2O <=> 2,4-Bis(acetamido)-2,4,6-trideoxy-beta-L-altropyranose + UDP (R09834, EC 3.6.1.57). Catalysed by UDP-2,4-diacetamido-2,4,6-trideoxy-beta-L-altropyranose hydrolase: pseG (LP6_0750).
- Sedoheptulose 7-phosphate <=> D-glycero-beta-D-manno-Heptose 7-phosphate (R05645, EC 5.3.1.28). Catalysed by D-sedoheptulose 7-phosphate isomerase: gmhA.
- D-glycero-beta-D-manno-Heptose 1,7-bisphosphate => D-glycero-beta-D-manno-Heptose 1-phosphate. D-glycero-beta-D-manno-Heptose 1,7-bisphosphate + H2O <=> D-glycero-beta-D-manno-Heptose 1-phosphate + Orthophosphate (R05647, EC 3.1.3.82). Catalysed by D-glycero-D-manno-heptose 1,7-bisphosphate phosphatase: LP6_1817.
- CDP-4-dehydro-6-deoxy-D-glucose => CDP-4-dehydro-3,6-dideoxy-D-glucose. CDP-4-dehydro-3,6-dideoxy-D-glucose + NAD+ + H2O <=> CDP-4-dehydro-6-deoxy-D-glucose + NADH + H+ (R03391, EC 1.17.1.1). Catalysed by CDP-4-dehydro-6-deoxyglucose reductase, E3: ubiB1 (LP6_2967).
- CDP-4-dehydro-6-deoxy-D-glucose => CDP-4-dehydro-3,6-dideoxy-D-glucose. CDP-4-dehydro-3,6-dideoxy-D-glucose + NADP+ + H2O <=> CDP-4-dehydro-6-deoxy-D-glucose + NADPH + H+ (R03392, EC 1.17.1.1). Catalysed by CDP-4-dehydro-6-deoxyglucose reductase, E3: ubiB1.
- UDP-2-acetamido-2-deoxy-alpha-D-ribo-hex-3-uluronate => UDP-2-acetamido-3-amino-2,3-dideoxy-alpha-D-glucuronate. UDP-2-acetamido-2-deoxy-alpha-D-ribo-hex-3-uluronate + L-Glutamate <=> UDP-2-acetamido-3-amino-2,3-dideoxy-alpha-D-glucuronate + 2-Oxoglutarate (R10141, EC 2.6.1.98). Catalysed by UDP-2-acetamido-2-deoxy-ribo-hexuluronate aminotransferase: dnrJ (LP6_1405).
- UDP-glucose <=> UDP-alpha-D-galactose (R00291, EC 5.1.3.2). Catalysed by UDP-glucose 4-epimerase: LP6_0817.
- alpha-D-Glucose 6-phosphate <=> D-Fructose 6-phosphate (R13199, EC 5.3.1.9). Catalysed by glucose-6-phosphate isomerase: gpi (LP6_0743).
- N-Acetyl-D-glucosamine => N-Acetyl-alpha-D-glucosamine 1-phosphate. N-Acetyl-D-glucosamine + ATP <=> N-Acetyl-alpha-D-glucosamine 1-phosphate + ADP (R08968, EC 2.7.1.162, 2.7.1.-). Catalysed by N-acetylmuramate 1-kinase: LP6_0299.

Modules complete in this genome:
- CMP-KDO biosynthesis, ribulose-5P => CMP-KDO (M00063)
- dTDP-L-Rha biosynthesis, Glc-1P => dTDP-L-Rha (M00793)
- UDP-GlcNAc biosynthesis, prokaryotes, Fru-6P => UDP-GlcNAc (M00909)
- UDP-MurNAc biosynthesis, Fru-6P => UDP-MurNAc (M00995)
- CMP-Leg5Ac7Ac biosynthesis, UDP-BacNAc4NAc => CMP-Leg5Ac7Ac (M01011)
- GDP-Man biosynthesis, Fru-6P => GDP-Man (M01000)
